Transport, extracellular in an organism or community that the file does not name
Subsystem of SRR9274798.asm1 (Gibbons-Lab/2021_microbiome_course_data), a genome-scale metabolic model of an organism or community that the file does not name. It holds 48 reactions and 30 genes.
The model file names no subsystems; reactions are grouped by the subsystem or pathway that their identifiers have in BiGG, VMH, KEGG or MetaCyc, so a group may be only a fragment of its pathway.

1. L arabinitol transport via passive diffusion
   L Arabinitol [extracellular space] <=> L Arabinitol [cytosol]

2. 4 aminobutyrate reversible transport in via proton symport
   4-Aminobutanoate [extracellular space] + H+ [extracellular space] => 4-Aminobutanoate [cytosol] + H+ [cytosol]
   Genes: k141_40_40

3. Acetaldehyde reversible transport
   Acetaldehyde [extracellular space] <=> Acetaldehyde [cytosol]
   Genes: none (spontaneous)

4. N-acetyl-D-mannosamine transport via PTS
   N-Acetyl-D-mannosamine [extracellular space] + Phosphoenolpyruvate [cytosol] => N-Acetyl-D-mannosamine 6-phosphate [cytosol] + Pyruvate [cytosol]
   Genes: k141_46_119

5. N-acetylneuraminate proton symport
   N-Acetylneuraminate [extracellular space] + H+ [extracellular space] => N-Acetylneuraminate [cytosol] + H+ [cytosol]
   Genes: k141_33_120

6. 2 oxoglutarate reversible transport via symport
   2-Oxoglutarate [extracellular space] + H+ [extracellular space] => 2-Oxoglutarate [cytosol] + H+ [cytosol]
   Genes: k141_32_23

7. L alanine reversible transport via proton symport
   L-Alanine [extracellular space] + H+ [extracellular space] => L-Alanine [cytosol] + H+ [cytosol]
   Genes: k141_6_20

8. Alanine-Sodium symporter
   L-Alanine [extracellular space] + Sodium [extracellular space] => L-Alanine [cytosol] + Sodium [cytosol]
   Genes: k141_6_20 or k141_74_139 or k141_74_228

9. L arganine reversible transport via proton symport
   L-Arginine [extracellular space] + H+ [extracellular space] => L-Arginine [cytosol] + H+ [cytosol]
   Genes: k141_40_40 or k141_74_139

10. ARGtiDF
   L-Arginine [extracellular space] <=> L-Arginine [cytosol]
   Genes: k141_74_139 or k141_74_228

11. Benzoate transport (diffusion)
   Benzoate [extracellular space] <=> Benzoate [cytosol]
   Genes: none (spontaneous)

12. CAATPS
   ATP [cytosol] + 2 Calcium [cytosol] + H2O [cytosol] => ADP [cytosol] + 2 Calcium [extracellular space] + H+ [extracellular space] + Phosphate [cytosol]
   Genes: k141_74_27

13. CO2 transporter via diffusion
   CO2 [extracellular space] <=> CO2 [cytosol]
   Genes: none (spontaneous)

14. Deoxyribose transport via ABC system
   ATP [cytosol] + Deoxyribose [extracellular space] + H2O [cytosol] => ADP [cytosol] + Deoxyribose [cytosol] + H+ [cytosol] + Phosphate [cytosol]
   Genes: k141_21_64 and k141_32_1 and k141_32_4

15. Ethanolamine transport via diffusion  extracellular
   Ethanolamine [extracellular space] <=> Ethanolamine [cytosol]

16. Iron  II  transport
   Fe2+ [extracellular space] => Fe2+ [cytosol]
   Genes: k141_24_21

17. Transport of N-Formimidoyl-L-Glutamate
   N-Formimidoyl-L-glutamate [cytosol] <=> N-Formimidoyl-L-glutamate [extracellular space]

18. Formate transport via diffusion
   Formate [cytosol] => Formate [extracellular space]
   Genes: k141_74_18

19. Glycoaldehydye reversible transport
   Glycolaldehyde [extracellular space] <=> Glycolaldehyde [cytosol]

20. Glyceraldehyde facilitated diffusion
   D-Glyceraldehyde [extracellular space] <=> D-Glyceraldehyde [cytosol]
   Genes: k141_46_118

21. Glycolate transport via diffusion
   Glycolate [extracellular space] <=> Glycolate [cytosol]

22. Glycerol transport via channel
   Glycerol [cytosol] <=> Glycerol [extracellular space]
   Genes: k141_46_118

23. Glycine reversible transport via proton symport
   Glycine [extracellular space] + H+ [extracellular space] => Glycine [cytosol] + H+ [cytosol]
   Genes: k141_6_20 or k141_6_24

24. Guanine reversible transport via proton symport
   Guanine [extracellular space] + H+ [extracellular space] => Guanine [cytosol] + H+ [cytosol]
   Genes: k141_41_7

25. H2O transport via diffusion
   H2O [extracellular space] <=> H2O [cytosol]
   Genes: k141_46_118 or k141_54_17 (can also be spontaneous)

26. Hypoxanthine reversible transport via proton symport
   H+ [extracellular space] + Hypoxanthine [extracellular space] => H+ [cytosol] + Hypoxanthine [cytosol]
   Genes: k141_41_7

27. Potassium reversible transport  via proton symport
   H+ [extracellular space] + Potassium [extracellular space] => H+ [cytosol] + Potassium [cytosol]
   Genes: k141_74_35 or k141_74_36 or (k141_74_35 and k141_74_36)

28. L lysine reversible transport via proton symport
   H+ [extracellular space] + L-Lysine [extracellular space] => H+ [cytosol] + L-Lysine [cytosol]
   Genes: k141_40_40

29. LYStiDF
   L-Lysine [extracellular space] <=> L-Lysine [cytosol]
   Genes: k141_40_40 or k141_54_41 or k141_74_139 or k141_74_228

30. Maltotetraose transport via ABC system, EC 3.6.3
   ATP [cytosol] + H2O [cytosol] + Maltotetraose [extracellular space] => ADP [cytosol] + H+ [cytosol] + Maltotetraose [cytosol] + Phosphate [cytosol]
   Genes: k141_21_10

31. Maltose transport in via proton symport
   H+ [extracellular space] + Maltose [extracellular space] => H+ [cytosol] + Maltose [cytosol]
   Genes: k141_33_120

32. D mannose transport in via proton symport
   H+ [extracellular space] + D-Mannose [extracellular space] => H+ [cytosol] + D-Mannose [cytosol]
   Genes: k141_21_2 or k141_26_18 or k141_33_120 or k141_8_15

33. Sodium proton antiporter  HNA is 11
   H+ [extracellular space] + Sodium [cytosol] => H+ [cytosol] + Sodium [extracellular space]
   Genes: k141_48_102 or k141_4_6

34. Nicotinamide acid uptake
   Nicotinamide [extracellular space] <=> Nicotinamide [cytosol]

35. Ammonia reversible transport
   Ammonium [extracellular space] <=> Ammonium [cytosol]
   Genes: k141_46_143

36. Phenylacetaldehyde transport  extracellular
   Phenylacetaldehyde [cytosol] <=> Phenylacetaldehyde [extracellular space]

37. Heme transport
   Protoheme [extracellular space] <=> Protoheme [cytosol]

38. Phosphate reversible transport via symport
   H+ [extracellular space] + Phosphate [extracellular space] => H+ [cytosol] + Phosphate [cytosol]
   Genes: k141_48_60

39. L proline reversible transport via proton symport
   H+ [extracellular space] + L-Proline [extracellular space] => H+ [cytosol] + L-Proline [cytosol]
   Genes: k141_32_23 or k141_47_56 or k141_6_24

40. Na+/Proline-L symporter
   Sodium [extracellular space] + L-Proline [extracellular space] => Sodium [cytosol] + L-Proline [cytosol]
   Genes: k141_47_56

41. Spermidine transport in via proton antiport
   H+ [extracellular space] + Spermidine [cytosol] => H+ [cytosol] + Spermidine [extracellular space]

42. Sucrose transport in via proton symport
   H+ [extracellular space] + Sucrose [extracellular space] => H+ [cytosol] + Sucrose [cytosol]
   Genes: k141_33_120

43. Uracil transport via facilated diffusion
   Uracil [extracellular space] <=> Uracil [cytosol]
   Genes: k141_48_66

44. Urea transport via facilitate diffusion
   Urea [extracellular space] <=> Urea [cytosol]
   Genes: k141_46_118

45. D xylose reversible transport
   D-Xylose [extracellular space] <=> D-Xylose [cytosol]
   Genes: k141_8_15

46. Ornithine transport via diffusion
   Ornithine [extracellular space] <=> Ornithine [cytosol]
   Genes: k141_74_139 or k141_74_228

47. Putrescine/ornithine antiporter
   Ornithine [cytosol] + Putrescine [extracellular space] <=> Ornithine [extracellular space] + Putrescine [cytosol]
   Genes: k141_74_228

48. Orntithine reversible transport in via proton symport
   H+ [extracellular space] + Ornithine [extracellular space] => H+ [cytosol] + Ornithine [cytosol]
   Genes: k141_40_40

Genes: k141_40_40, k141_46_119, k141_33_120, k141_32_23, k141_6_20, k141_74_139, k141_74_228, k141_74_27, k141_21_64, k141_32_1, k141_32_4, k141_24_21, k141_74_18, k141_46_118, k141_6_24, k141_41_7, k141_54_17, k141_74_35, k141_74_36, k141_54_41, k141_21_10, k141_21_2, k141_26_18, k141_8_15, k141_48_102, k141_4_6, k141_46_143, k141_48_60, k141_47_56, k141_48_66